AGORA2 Staphylococcus epidermidis ATCC 12228: Fatty acid oxidation
Organism: Staphylococcus epidermidis ATCC 12228
9 reactions and 8 genes.

1. acetyl-CoA C-acyltransferase (butanoyl-CoA) (r), EC 2.3.1.16
   Acetyl-CoA + Butanoyl-CoA ⇌ 3-Oxohexanoyl-CoA + CoA  (cytosol)
   Genes: (g.165.peg.1891 or g.165.peg.1935) or (g.165.peg.1935 or g.165.peg.1891)

2. acetyl-CoA C-acyltransferase (hexanoyl-CoA) (r), EC 2.3.1.16
   Acetyl-CoA + Hexanoyl-CoA (n-C6:0CoA) ⇌ 3-Oxooctanoyl-CoA + CoA  (cytosol)
   Genes: g.165.peg.1891 or g.165.peg.1935

3. acetyl-CoA C-acyltransferase (octanoyl-CoA) (r), EC 2.3.1.16
   Acetyl-CoA + Octanoyl-CoA (n-C8:0CoA) ⇌ 3-Oxodecanoyl-CoA + CoA  (cytosol)
   Genes: g.165.peg.1891 or g.165.peg.1935

4. acetyl-CoA C-acyltransferase (decanoyl-CoA) (r), EC 2.3.1.16
   Acetyl-CoA + Decanoyl-CoA (n-C10:0CoA) ⇌ 3-Oxododecanoyl-CoA + CoA  (cytosol)
   Genes: g.165.peg.1935 or g.165.peg.1891

5. acetyl-CoA C-acyltransferase (dodecanoyl-CoA) (r), EC 2.3.1.16
   Acetyl-CoA + Dodecanoyl-CoA (n-C12:0CoA) ⇌ 3-Oxotetradecanoyl-CoA + CoA  (cytosol)
   Genes: g.165.peg.1935 or g.165.peg.1891

6. acetyl-CoA C-acyltransferase (tetradecanoyl-CoA) (r), EC 2.3.1.16
   Acetyl-CoA + Tetradecanoyl-CoA (n-C14:0CoA) ⇌ 3-oxopalmitoyl-CoA(4-) + CoA  (cytosol)
   Genes: g.165.peg.1935 or g.165.peg.1891

7. Acetyl Coenzyme A Carboxylase, EC 6.4.1.2
   Acetyl-CoA + ATP + Bicarbonate → ADP + H+ + Malonyl-CoA + phosphate  (cytosol)
   Genes: g.165.peg.4 or g.165.peg.662

8. Malonyl Coenzyme A-Acp Transacylase, EC 2.3.1.85
   acyl carrier protein + Malonyl-CoA ⇌ CoA + Malonyl-[acyl-carrier protein]  (cytosol)
   Genes: g.165.peg.2416

9. Acetyl Coenzyme A Acp Transacylase, EC 2.3.1.38
   acyl carrier protein + Acetyl-CoA ⇌ Acetyl-ACP + CoA  (cytosol)
   Genes: g.165.peg.2022 and (g.165.peg.1505 or g.165.peg.2380)

Genes: g.165.peg.1891, g.165.peg.1935, g.165.peg.4, g.165.peg.662, g.165.peg.2022, g.165.peg.1505, g.165.peg.2380, g.165.peg.2416